One subsystem of Generated by homology with MetaCyc database (JunGeng/Microbiota-D3), a genome-scale metabolic model of an organism or community that the file does not name: 7 reactions and 7 genes.

1. GTP cyclohydrolase II, EC 3.5.4.25
   GTP + 3 H2O → 2,5-diamino-6-(5-phospho-D-ribosylamino)pyrimidin-4(3H)-one + formate + diphosphate + 2 H+  (system)
   Genes: WP_024725854.1
   Rhea 23705; KEGG R00425

2. 3,4-dihydroxy-2-butanone-4-phosphate synthase;3,4-dihydroxy-2-butanone 4-phosphate synthase;3,4 dihydroxy-2-butanone-4-phosphate synthase, EC 4.1.99.12
   D-ribulose 5-phosphate → 1-deoxy-L-glycero-tetrulose 4-phosphate + formate + H+  (system)
   Genes: WP_024725854.1
   Rhea 18458; KEGG R07281

3. 6,7-dimethyl-8-ribityllumazine synthase, EC 2.5.1.78
   5-amino-6-(D-ribitylamino)uracil + 1-deoxy-L-glycero-tetrulose 4-phosphate → 6,7-dimethyl-8-(1-D-ribityl)lumazine + H+ + phosphate + 2 H2O  (system)
   Genes: WP_002578037.1
   Rhea 26152; KEGG R04457

4. riboflavine synthetase;riboflavin synthase;riboflaving synthase, EC 2.5.1.9
   2 6,7-dimethyl-8-(1-D-ribityl)lumazine + H+ → 5-amino-6-(D-ribitylamino)uracil + riboflavin  (system)
   Genes: WP_002578039.1
   Rhea 20773; KEGG R00066

5. riboflavin kinase, EC 2.7.1.26
   ATP + riboflavin → ADP + FMN + H+  (system)
   Genes: WP_002574100.1
   Rhea 14358; KEGG R00549

6. FAD synthetase;FMN adenylyltransferase, EC 2.7.7.2
   ATP + FMN + H+ → FAD + diphosphate  (system)
   Genes: WP_002574100.1
   Rhea 17238; KEGG R00161

7. 5-amino-6-(5-phospho-D-ribitylamino)uracil phosphatase, EC 3.1.3.104
   5-amino-6-(5-phospho-D-ribitylamino)uracil + H2O → 5-amino-6-(D-ribitylamino)uracil + phosphate  (system)
   Genes: WP_002575671.1 or WP_002576066.1 or WP_002577127.1
   Rhea 25198; KEGG R07280

Genes: WP_024725854.1, WP_002574100.1, WP_002575671.1, WP_002576066.1, WP_002577127.1, WP_002578039.1, WP_002578037.1

Subsystem: flavin biosynthesis III (fungi)